Stanieria-Cyanosphaera (paromita98/RECONSTRUCTION-OF-GENOME-SCALE-METABOLIC-MODEL): L-tryptophan degradation X (mammalian, via tryptamine)
Organism: Stanieria cyanosphaera
42 reactions and 2 genes.

reaction | equation | compartment | EC | gene rule | PMID
rxn00196_c0: 2,5-dioxopentanoate:NADP+ 5-oxidoreductase | H2O + NADP + 2,5-Dioxopentanoate <-> 2 H+ + 2-Oxoglutarate + NADPH | cytosol | 1.2.1.26 | NC_019748_1_2866264_2867790 | -
rxn00506_c0: Acetaldehyde:NAD+ oxidoreductase | H2O + NAD + Acetaldehyde -> 2 H+ + NADH + Acetate | cytosol | 1.2.1.3, 1.1.1.70 | NC_019748_1_2866264_2867790 | -
rxn00653_c0: 3-aminopropanal:NAD+ oxidoreductase | 2 H+ + NADH + beta-Alanine <-> H2O + NAD + 3-Aminopropanal | cytosol | 1.2.1.3, 1.1.1.70 | NC_019748_1_2866264_2867790 | -
rxn01286_c0: D-Glyceraldehyde:NAD+ oxidoreductase | H2O + NAD + D-Glyceraldehyde -> 2 H+ + NADH + Glycerate | cytosol | 1.2.1.3, 1.1.1.70 | NC_019748_1_2866264_2867790 | -
rxn01459_c0: 4-Aminobutyraldehyde:NAD+ oxidoreductase | H2O + NADP + 4-Aminobutanal -> 2 H+ + NADPH + GABA | cytosol | 1.2.1.3, 1.1.1.70 | NC_019748_1_2866264_2867790 | -
rxn01564_c0: Tryptamine:oxygen oxidoreductase(deaminating)(flavin-containing) | H2O + O2 + Tryptamine -> H2O2 + NH3 + Indoleacetaldehyde | cytosol | 1.4.3.4, 1.4.3.9 | - | -
rxn01937_c0: Indole-3-acetaldehyde:NAD+ oxidoreductase | H2O + NAD + Indoleacetaldehyde <-> 2 H+ + NADH + Indoleacetate | cytosol | 1.2.1.3, 1.1.1.70 | NC_019748_1_2866264_2867790 | -
rxn01939_c0: indole-3-ethanol:NADP+ oxidoreductase | NADP + Tryptophol <-> H+ + NADPH + Indoleacetaldehyde | cytosol | 1.1.1.2 | NC_019748_1_3754520_3757081 | -
rxn01715_c0: Tyramine:oxygen oxidoreductase(deaminating)(flavin-containing) | H2O + O2 + Tyramine -> H2O2 + NH3 + 4-Hydroxyphenylacetaldehyde | cytosol | 1.4.3.4, 1.4.3.9 | - | -
rxn01833_c0: Aminoacetone:oxygen oxidoreductase(deaminating)(flavin-containing) | H2O + O2 + Aminoacetone -> H2O2 + NH3 + 2-Oxopropanal | cytosol | 1.4.3.4, 1.4.3.9 | - | -
rxn01836_c0: 4-[(1R)-2-Amino-1-hydroxyethyl]-1,2-benzenediol:oxygen oxidoreductase(deaminating)(flavin-containing) | H2O + O2 + Arterenol -> H2O2 + NH3 + 3,4-Dihydroxymandelaldehyde | cytosol | 1.4.3.4, 1.4.3.9 | - | -
rxn03335_c0: 3,4-Dihydroxymandelaldehyde:NAD+ oxidoreductase | H2O + NAD + 3,4-Dihydroxymandelaldehyde <-> 2 H+ + NADH + Dihydroxymandelic acid | cytosol | 1.2.1.3, 1.1.1.70 | NC_019748_1_2866264_2867790 | -
rxn01851_c0: 4-aminobutanal:NAD+ 1-oxidoreductase | H2O + NAD + 4-Aminobutanal -> 2 H+ + NADH + GABA | cytosol | 1.2.1.3, 1.1.1.70 | NC_019748_1_2866264_2867790 | -
rxn01903_c0: Phenethylamine:oxygen oxidoreductase (deaminating) | H2O + O2 + Phenethylamine -> H2O2 + NH3 + alpha-Tolualdehyde | cytosol | 1.4.3.4, 1.4.3.9 | - | -
rxn02081_c0: 5-Hydroxytryptamine:oxygen oxidoreductase(deaminating)(flavin-containing) | H2O + O2 + Serotonin -> H2O2 + NH3 + 5-Hydroxyindoleacetaldehyde | cytosol | 1.4.3.4, 1.4.3.9 | - | -
rxn03354_c0: 5-Hydroxyindoleacetaldehyde:NAD+ oxidoreductase | H2O + NAD + 5-Hydroxyindoleacetaldehyde <-> 2 H+ + NADH + 5-Hydroxyindoleacetate | cytosol | 1.2.1.3, 1.1.1.70 | NC_019748_1_2866264_2867790 | -
rxn02087_c0: 4-[(1R)-1-Hydroxy-2-(methylamino)ethyl]-1,2-benzenediol:oxygen oxidoreductase(deaminating)(flavin-containing) | H2O + O2 + L-Adrenaline -> H2O2 + 3,4-Dihydroxymandelaldehyde + Methanamine | cytosol | 1.4.3.4, 1.4.3.9 | - | -
rxn02106_c0: 2-Propyn-1-al:NAD+ oxidoreductase | H2O + NAD + 2-Propyn-1-al <-> 2 H+ + NADH + Propynoate | cytosol | 1.2.1.3, 1.1.1.70 | NC_019748_1_2866264_2867790 | -
rxn02122_c0: D-Glucuronolactone:NAD+ oxidoreductase | 2 H2O + NAD + Glucurone -> 3 H+ + NADH + D-Glucarate | cytosol | 1.2.1.3, 1.1.1.70 | NC_019748_1_2866264_2867790 | -
rxn02350_c0: 4-Trimethylammoniobutanal:NAD+ 1-oxidoreductase | H2O + NAD + 4-Trimethylammoniobutanal <-> 2 H+ + NADH + gamma-butyrobetaine | cytosol | 1.2.1.47 | NC_019748_1_2866264_2867790 | -
rxn02729_c0: (S)-Methylmalonate semialdehyde:NAD+ oxidoreductase | H2O + NAD + 3-Oxo-2-methylpropanoate <-> 2 H+ + NADH + Methylmalonate | cytosol | 1.2.1.3, 1.1.1.70 | NC_019748_1_2866264_2867790 | -
rxn02826_c0: N-Acetylputrescine:oxygen oxidoreductase(deaminating)(flavin-containing) | H2O + O2 + N-Acetylputrescine -> H2O2 + NH3 + N4-Acetylaminobutanal | cytosol | 1.4.3.4, 1.4.3.9 | - | -
rxn03423_c0: N4-Acetylaminobutanal:NAD+ oxidoreductase | H2O + NAD + N4-Acetylaminobutanal <-> 2 H+ + NADH + 4-Acetamidobutanoate | cytosol | 1.2.1.3, 1.1.1.70 | NC_019748_1_2866264_2867790 | -
rxn02853_c0: Imidazole acetaldehyde:NAD+ oxidoreductase | H2O + NAD + Imidazole acetaldehyde <-> 2 H+ + NADH + 4-Imidazoleacetate | cytosol | 1.2.1.3, 1.1.1.70 | NC_019748_1_2866264_2867790 | -
rxn02993_c0: 4-(2-Aminoethyl)-1,2-benzenediol:oxygen oxidoreductase(deaminating)(flavin-containing) | H2O + O2 + Dopamine -> H2O2 + NH3 + Protocatechuatealdehyde | cytosol | 1.4.3.4, 1.4.3.9 | - | -
rxn02364_c0: 3,4-Dihydroxyphenylacetaldehyde:NAD+ oxidoreductase | H2O + NAD + Protocatechuatealdehyde <-> 2 H+ + NADH + Homoprotocatechuate | cytosol | 1.2.1.3, 1.1.1.70 | NC_019748_1_2866264_2867790 | -
rxn03106_c0: 3alpha,7alpha-Dihydroxy-5beta-cholestan-26-al:NAD+ oxidoreductase | H2O + NAD + 3alpha,7alpha-Dihydroxy-5beta-cholestan-26-al <-> 2 H+ + NADH + 3alpha,7alpha-Dihydroxy-5beta-cholestanate | cytosol | 1.2.1.3, 1.1.1.70 | NC_019748_1_2866264_2867790 | -
rxn03195_c0: N-Methylhistamine:oxygen oxidoreductase (deaminating) (copper-containing) | H2O + O2 + 3-Methylhistamine -> H2O2 + NH3 + Methylimidazoleacetaldehyde | cytosol | 1.4.3.4, 1.4.3.9 | - | -
rxn03342_c0: 3-Methoxytyramine:oxygen oxidoreductase (deaminating) (copper-containing) | H2O + O2 + 3-Methoxytyramine -> H2O2 + NH3 + 3-Methoxy-4-hydroxyphenylacetaldehyde | cytosol | 1.4.3.4, 1.4.3.9 | - | -
rxn03345_c0: L-Normetanephrine:oxygen oxidoreductase (deaminating) (copper-containing) | H2O + O2 + L-Normetanephrine -> H2O2 + NH3 + 3-Methoxy-4-hydroxyphenylglycolaldehyde | cytosol | 1.4.3.4, 1.4.3.9 | - | -
rxn03343_c0: 3-Methoxy-4-hydroxyphenylglycolaldehyde:NAD+ oxidoreductase | H2O + NAD + 3-Methoxy-4-hydroxyphenylglycolaldehyde <-> 2 H+ + NADH + Vanillylmandelic acid | cytosol | 1.2.1.3, 1.1.1.70 | NC_019748_1_2866264_2867790 | -
rxn03346_c0: L-Metanephrine:oxygen oxidoreductase (deaminating) (flavin-containing) | H2O + O2 + L-Metanephrine -> H2O2 + Methanamine + 3-Methoxy-4-hydroxyphenylglycolaldehyde | cytosol | 1.4.3.4, 1.4.3.9 | - | -
rxn03358_c0: 3-Hydroxykynurenamine:oxygen oxidoreductase(deaminating)(flavin-containing) | O2 + 3-Hydroxykynurenamine -> H2O2 + NH3 + Quinoline-4,8-diol | cytosol | 1.4.3.4, 1.4.3.9 | - | -
rxn03359_c0: 5-Hydroxykynurenamine:oxygen oxidoreductase(deaminating)(flavin-containing) | O2 + 5-Hydroxykynurenamine -> H2O2 + NH3 + Quinoline-4,6-diol | cytosol | 1.4.3.4, 1.4.3.9 | - | -
rxn03598_c0: Chloroacetaldehyde:NAD+ oxidoreductase | H2O + NAD + 2-Chloroethanal <-> 2 H+ + NADH + Chloroacetic acid | cytosol | 1.2.1.3, 1.1.1.70 | NC_019748_1_2866264_2867790 | -
rxn04234_c0: Aldehyde:NAD+ oxidoreductase | H2O + NAD + Perillaldehyde <-> 2 H+ + NADH + Perillic acid | cytosol | 1.2.1.3, 1.1.1.70 | NC_019748_1_2866264_2867790 | -
rxn09975_c0: 1-octanal dehydrogenase (NAD+) | H2O + NAD + octanal <-> 2 H+ + NADH + octanoate | cytosol | 1.2.1.3, 1.1.1.70 | NC_019748_1_2866264_2867790 | -
rxn19124_c0: fatty aldehyde dehydrogenase | H2O + NAD + 1-Octanal <-> 2 H+ + NADH + octanoate | cytosol | 1.2.1.3, 1.1.1.70 | NC_019748_1_2866264_2867790 | -
rxn11875_c0: didemethylcitalopram:oxygen oxidoreductase(deaminating)(flavin-containing) | H2O + O2 + Didemethylcitalopram -> H2O2 + NH3 + Citalopram aldehyde | cytosol | 1.4.3.4, 1.4.3.9 | - | -
rxn12038_c0: Citalopram:oxygen oxidoreductase(deaminating)(flavin-containing) | H2O + O2 + Citalopram -> H2O2 + Citalopram aldehyde + (CH3)2NH | cytosol | 1.4.3.4, 1.4.3.9 | - | -
rxn12039_c0: Demethylcitalopram:oxygen oxidoreductase(deaminating)(flavin-containing) | H2O + O2 + Demethylcitalopram -> H2O2 + Methanamine + Citalopram aldehyde | cytosol | 1.4.3.4, 1.4.3.9 | - | -
rxn33160_c0: 3-Butyn-1-al:NAD+ oxidoreductase | H2O + NAD + 3-Butyn-1-al <-> 2 H+ + NADH + 3-Butynoate | cytosol | 1.2.1.3, 1.1.1.70 | NC_019748_1_2866264_2867790 | -